One subsystem of Arabidopsis_lyrata_SEED_model (dengxiao01/model_contorl), a genome-scale metabolic model of Arabidopsis lyrata: 6 reactions and 5 genes.
The model file names no subsystems; reactions are grouped by the subsystem or pathway that their identifiers have in BiGG, VMH, KEGG or MetaCyc, so a group may be only a fragment of its pathway.

- Beta-3-hydroxybutyryl-ACPs => H2O + Crotonyl-ACPs in the stroma_0. beta hydroxybutyryl acyl carrier protein dehydrase d0 (EC 4.2.1.58), encoded by 923453 or 487843 or 481086.
- 3-Hydroxy-octanoyl-ACPs <=> H2O + (2E)-Octenoyl-[acp] in the stroma_0. (3R)-3-hydroxyoctanoyl-[acyl-carrier protein] hydro-lyase (oct-2-enoyl-[acyl-carrier protein]-forming) (EC 4.2.1.59), encoded by 923453 or 487843 or 481086.
- NADP + (R)-3-hydroxy-cis-vacc-11-enoyl-[acp] <=> NADPH + H+ + 3-oxo-cis-vaccenoyl-ACPs in the stroma_0. 3-oxo-cis-vaccenoyl-[acyl-carrier protein] reductase (EC 1.1.1.100), encoded by 472909 or 489606.
- (R)-3-hydroxy-cis-vacc-11-enoyl-[acp] => H2O + a ( 2-trans-11-cis)-octadeca-2,11-dienoyl-[acyl-carrier protein] in the stroma_0. 3-hydroxy-cis-vaccenoyl-[acyl-carrier protein] dehydratase (EC 4.2.1.61), encoded by 923453 or 487843 or 481086.
- NADP + O-(S-3R-hydroxyoctadecanoylpantetheine-4'-phosphoryl)-L-serine residue <=> NADPH + H+ + 3-Oxostearoyl-[acp] in the stroma_0. 3-oxo-stearoyl-[acyl-carrier protein] reductase (EC 1.1.1.100), encoded by 472909 or 489606.
- O-(S-3R-hydroxyoctadecanoylpantetheine-4'-phosphoryl)-L-serine residue <=> H2O + (2E)-Octadecenoyl-[acp] in the stroma_0. 3-hydroxystearoyl-[acyl-carrier protein] dehydratase (EC 4.2.1.59), encoded by 923453 or 487843 or 481086.

Genes: 923453, 487843, 481086, 472909, 489606

Subsystem: fatty acid elongation -- saturated